A KEGG organism pathway
Organism: Aerococcus sanguinicola (Prokaryotes > Bacteria > Bacilli > Aerococcus) (part 1 of 2)
The steps and any description are KEGG's general ones. This genome's genes are matched to them by orthology.

Reaction sequence 1:
1) Pyruvate <=> (S)-2-Acetolactate. (S)-2-Acetolactate + CO2 <=> 2 Pyruvate (R00226, EC 2.2.1.6). Catalysed by acetolactate synthase I/II/III large subunit: AWM72_02165; acetolactate synthase I/III small subunit: AWM72_02160.
2) (S)-2-Acetolactate <=> 3-Hydroxy-3-methyl-2-oxobutanoic acid (R05071, EC 1.1.1.86). Catalysed by ketol-acid reductoisomerase: AWM72_02155.
3) 3-Hydroxy-3-methyl-2-oxobutanoic acid <=> (R)-2,3-Dihydroxy-3-methylbutanoate. (R)-2,3-Dihydroxy-3-methylbutanoate + NADP+ <=> 3-Hydroxy-3-methyl-2-oxobutanoic acid + NADPH + H+ (R04440, EC 1.1.1.86). Catalysed by ketol-acid reductoisomerase: AWM72_02155.
Alternative to steps 2-3: (S)-2-Acetolactate => (R)-2,3-Dihydroxy-3-methylbutanoate. (R)-2,3-Dihydroxy-3-methylbutanoate + NADP+ <=> (S)-2-Acetolactate + NADPH + H+ (R04439, EC 1.1.1.86). Catalysed by ketol-acid reductoisomerase: AWM72_02155.
4) (R)-2,3-Dihydroxy-3-methylbutanoate <=> 3-Methyl-2-oxobutanoic acid. (R)-2,3-Dihydroxy-3-methylbutanoate <=> 3-Methyl-2-oxobutanoic acid + H2O (R04441, EC 4.2.1.9). Catalysed by dihydroxy-acid dehydratase: AWM72_03800.
5) 3-Methyl-2-oxobutanoic acid <=> L-Valine. L-Valine + 2-Oxoglutarate <=> 3-Methyl-2-oxobutanoic acid + L-Glutamate (R01214, EC 2.6.1.42). Catalysed by branched-chain amino acid aminotransferase: AWM72_03970.
6) New starting compound: 2-Oxobutanoate <=> (S)-2-Aceto-2-hydroxybutanoate. Pyruvate + 2-Oxobutanoate <=> (S)-2-Aceto-2-hydroxybutanoate + CO2 (R08648, EC 2.2.1.6). Catalysed by acetolactate synthase I/II/III large subunit: AWM72_02165; acetolactate synthase I/III small subunit: AWM72_02160.
7) (S)-2-Aceto-2-hydroxybutanoate <=> (R)-3-Hydroxy-3-methyl-2-oxopentanoate (R05069, EC 1.1.1.86). Catalysed by ketol-acid reductoisomerase: AWM72_02155.
8) (R)-3-Hydroxy-3-methyl-2-oxopentanoate <=> (R)-2,3-Dihydroxy-3-methylpentanoate. (R)-2,3-Dihydroxy-3-methylpentanoate + NADP+ <=> (R)-3-Hydroxy-3-methyl-2-oxopentanoate + NADPH + H+ (R05068, EC 1.1.1.86). Catalysed by ketol-acid reductoisomerase: AWM72_02155.
9) (R)-2,3-Dihydroxy-3-methylpentanoate <=> (S)-3-Methyl-2-oxopentanoic acid. (R)-2,3-Dihydroxy-3-methylpentanoate <=> (S)-3-Methyl-2-oxopentanoic acid + H2O (R05070, EC 4.2.1.9). Catalysed by dihydroxy-acid dehydratase: AWM72_03800.
10) (S)-3-Methyl-2-oxopentanoic acid <=> L-Isoleucine. L-Isoleucine + 2-Oxoglutarate <=> (S)-3-Methyl-2-oxopentanoic acid + L-Glutamate (R02199, EC 2.6.1.42). Catalysed by branched-chain amino acid aminotransferase: AWM72_03970.

Reaction sequence 2:
1) Chorismate <=> Anthranilate. Chorismate + Ammonia <=> Anthranilate + Pyruvate + H2O (R00985, EC 4.1.3.27). Catalysed by anthranilate synthase component I: AWM72_02345; anthranilate synthase component II: AWM72_02340. Alternatively: Chorismate + L-Glutamine <=> Anthranilate + Pyruvate + L-Glutamate (R00986, EC 4.1.3.27). Catalysed by anthranilate synthase component I: AWM72_02345; anthranilate synthase component II: AWM72_02340.
2) Anthranilate <=> N-(5-Phospho-D-ribosyl)anthranilate. N-(5-Phospho-D-ribosyl)anthranilate + Diphosphate <=> Anthranilate + 5-Phospho-alpha-D-ribose 1-diphosphate (R01073, EC 2.4.2.18). Catalysed by anthranilate phosphoribosyltransferase: AWM72_04820.
3) N-(5-Phospho-D-ribosyl)anthranilate <=> 1-(2-Carboxyphenylamino)-1-deoxy-D-ribulose 5-phosphate (R03509, EC 5.3.1.24). Catalysed by phosphoribosylanthranilate isomerase: AWM72_04810.
4) 1-(2-Carboxyphenylamino)-1-deoxy-D-ribulose 5-phosphate <=> Indoleglycerol phosphate. 1-(2-Carboxyphenylamino)-1-deoxy-D-ribulose 5-phosphate <=> Indoleglycerol phosphate + CO2 + H2O (R03508, EC 4.1.1.48). Catalysed by indole-3-glycerol phosphate synthase: AWM72_04815.
5) Indoleglycerol phosphate <=> L-Tryptophan. L-Serine + Indoleglycerol phosphate <=> L-Tryptophan + D-Glyceraldehyde 3-phosphate + H2O (R02722, EC 4.2.1.20). Catalysed by tryptophan synthase alpha chain: AWM72_04800; tryptophan synthase beta chain: AWM72_04805.

Reaction sequence 3:
1) L-Aspartate <=> 4-Phospho-L-aspartate. ATP + L-Aspartate <=> ADP + 4-Phospho-L-aspartate (R00480, EC 2.7.2.4). Catalysed by aspartate kinase: AWM72_00360.
2) 4-Phospho-L-aspartate <=> L-Aspartate 4-semialdehyde. L-Aspartate 4-semialdehyde + Orthophosphate + NADP+ <=> 4-Phospho-L-aspartate + NADPH + H+ (R02291, EC 1.2.1.11). Catalysed by aspartate-semialdehyde dehydrogenase: AWM72_01890.
3) L-Aspartate 4-semialdehyde <=> L-Homoserine. L-Homoserine + NAD+ <=> L-Aspartate 4-semialdehyde + NADH + H+ (R01773, EC 1.1.1.3). Catalysed by homoserine dehydrogenase: AWM72_07385. Alternatively: L-Homoserine + NADP+ <=> L-Aspartate 4-semialdehyde + NADPH + H+ (R01775, EC 1.1.1.3). Catalysed by homoserine dehydrogenase: AWM72_07385.
4) L-Homoserine <=> O-Phospho-L-homoserine. ATP + L-Homoserine <=> ADP + O-Phospho-L-homoserine (R01771, EC 2.7.1.39). Catalysed by homoserine kinase: AWM72_07390.
5) O-Phospho-L-homoserine <=> L-Threonine. O-Phospho-L-homoserine + H2O <=> L-Threonine + Orthophosphate (R01466, EC 4.2.3.1). Catalysed by threonine synthase: AWM72_02180.

Reaction sequence 4:
1) 3-Methyl-2-oxobutanoic acid + Acetyl-CoA <=> alpha-Isopropylmalate. alpha-Isopropylmalate + CoA <=> Acetyl-CoA + 3-Methyl-2-oxobutanoic acid + H2O (R01213, EC 2.3.3.13). Catalysed by 2-isopropylmalate synthase: AWM72_01610.
2) alpha-Isopropylmalate <=> (2R,3S)-3-Isopropylmalate. alpha-Isopropylmalate <=> 2-Isopropylmaleate + H2O (R03968, EC 4.2.1.33). Catalysed by 3-isopropylmalate/(R)-2-methylmalate dehydratase large subunit: AWM72_01600; 3-isopropylmalate/(R)-2-methylmalate dehydratase small subunit: leuD (AWM72_01595). Then: (2R,3S)-3-Isopropylmalate <=> 2-Isopropylmaleate + H2O (R04001, EC 4.2.1.33). Catalysed by 3-isopropylmalate/(R)-2-methylmalate dehydratase large subunit: AWM72_01600; 3-isopropylmalate/(R)-2-methylmalate dehydratase small subunit: leuD.
3) (2R,3S)-3-Isopropylmalate => 4-Methyl-2-oxopentanoate. (2R,3S)-3-Isopropylmalate + NAD+ <=> (2S)-2-Isopropyl-3-oxosuccinate + NADH + H+ (R04426, EC 1.1.1.85). Catalysed by 3-isopropylmalate dehydrogenase: AWM72_01605. Then: 4-Methyl-2-oxopentanoate + CO2 <=> (2S)-2-Isopropyl-3-oxosuccinate (R01652). Non-enzymatic.

Reaction sequence 5:
1) Dimethylallyl diphosphate + Isopentenyl diphosphate <=> Geranyl diphosphate. Dimethylallyl diphosphate + Isopentenyl diphosphate <=> Diphosphate + Geranyl diphosphate (R01658, EC 2.5.1.1). Catalysed by geranylgeranyl diphosphate synthase, type II: AWM72_07960.
2) Geranyl diphosphate + Isopentenyl diphosphate <=> trans,trans-Farnesyl diphosphate. Geranyl diphosphate + Isopentenyl diphosphate <=> Diphosphate + trans,trans-Farnesyl diphosphate (R02003, EC 2.5.1.10). Catalysed by geranylgeranyl diphosphate synthase, type II: AWM72_07960.
3) trans,trans-Farnesyl diphosphate + Isopentenyl diphosphate <=> Geranylgeranyl diphosphate. trans,trans-Farnesyl diphosphate + Isopentenyl diphosphate <=> Diphosphate + Geranylgeranyl diphosphate (R02061, EC 2.5.1.29). Catalysed by geranylgeranyl diphosphate synthase, type II: AWM72_07960.

Reaction sequence 6:
1) L-Serine <=> O-Acetyl-L-serine. L-Serine + Acetyl-CoA <=> O-Acetyl-L-serine + CoA (R00586, EC 2.3.1.30). Catalysed by serine O-acetyltransferase: AWM72_07685.
2) O-Acetyl-L-serine + Hydrogen sulfide <=> L-Cysteine. O-Acetyl-L-serine + Hydrogen sulfide <=> L-Cysteine + Acetate (R00897, EC 2.5.1.47). Catalysed by cysteine synthase: AWM72_03280, AWM72_07680.

Reaction sequence 7 (genes listed for only part of it):
1) GTP <=> 2,5-Diamino-6-(5-phospho-D-ribosylamino)pyrimidin-4(3H)-one. GTP + 4 H2O <=> Formate + 2,5-Diamino-6-(5-phospho-D-ribosylamino)pyrimidin-4(3H)-one + 2 Orthophosphate (R00425, EC 3.5.4.25). Catalysed by 3,4-dihydroxy 2-butanone 4-phosphate synthase / GTP cyclohydrolase II: AWM72_07140.
2) 2,5-Diamino-6-(5-phospho-D-ribosylamino)pyrimidin-4(3H)-one <=> 5-Amino-6-(5'-phosphoribosylamino)uracil. 2,5-Diamino-6-(5-phospho-D-ribosylamino)pyrimidin-4(3H)-one + H2O <=> 5-Amino-6-(5'-phosphoribosylamino)uracil + Ammonia (R03459, EC 3.5.4.26). Catalysed by diaminohydroxyphosphoribosylaminopyrimidine deaminase / 5-amino-6-(5-phosphoribosylamino)uracil reductase: AWM72_07130.
3) 5-Amino-6-(5'-phosphoribosylamino)uracil <=> 5-Amino-6-(5'-phospho-D-ribitylamino)uracil. 5-Amino-6-(5'-phospho-D-ribitylamino)uracil + NADP+ <=> 5-Amino-6-(5'-phosphoribosylamino)uracil + NADPH + H+ (R03458, EC 1.1.1.193). Catalysed by diaminohydroxyphosphoribosylaminopyrimidine deaminase / 5-amino-6-(5-phosphoribosylamino)uracil reductase: AWM72_07130.
4) 5-Amino-6-(5'-phospho-D-ribitylamino)uracil <=> 5-Amino-6-(1-D-ribitylamino)uracil. Reaction R07280. No gene is listed for this step.
5) New starting compound: D-Ribulose 5-phosphate <=> L-3,4-Dihydroxybutan-2-one 4-phosphate. D-Ribulose 5-phosphate <=> L-3,4-Dihydroxybutan-2-one 4-phosphate + Formate (R07281, EC 4.1.99.12). Catalysed by 3,4-dihydroxy 2-butanone 4-phosphate synthase / GTP cyclohydrolase II: AWM72_07140.
6) 5-Amino-6-(1-D-ribitylamino)uracil + L-3,4-Dihydroxybutan-2-one 4-phosphate <=> 6,7-Dimethyl-8-(D-ribityl)lumazine. 5-Amino-6-(1-D-ribitylamino)uracil + L-3,4-Dihydroxybutan-2-one 4-phosphate <=> 6,7-Dimethyl-8-(D-ribityl)lumazine + 2 H2O + Orthophosphate (R04457, EC 2.5.1.78). Catalysed by 6,7-dimethyl-8-ribityllumazine synthase: ribH (AWM72_07145).
7) 6,7-Dimethyl-8-(D-ribityl)lumazine <=> Riboflavin. 2 6,7-Dimethyl-8-(D-ribityl)lumazine <=> Riboflavin + 5-Amino-6-(1-D-ribitylamino)uracil (R00066, EC 2.5.1.9). Catalysed by riboflavin synthase: AWM72_07135.
8) Riboflavin <=> FMN. ATP + Riboflavin <=> ADP + FMN (R00549, EC 2.7.1.26). Catalysed by riboflavin kinase / FMN adenylyltransferase: AWM72_08160.
9) FMN <=> FAD. ATP + FMN <=> Diphosphate + FAD (R00161, EC 2.7.7.2). Catalysed by riboflavin kinase / FMN adenylyltransferase: AWM72_08160.

Reaction sequence 8 (genes listed for only part of it):
1) L-Aspartate <=> 4-Phospho-L-aspartate. Reaction R00480 (AWM72_00360), as in step 1 of reaction sequence 3.
2) 4-Phospho-L-aspartate <=> L-Aspartate 4-semialdehyde. Reaction R02291 (AWM72_01890), as in step 2 of reaction sequence 3.
3) L-Aspartate 4-semialdehyde <=> (2S,4S)-4-Hydroxy-2,3,4,5-tetrahydrodipicolinate. L-Aspartate 4-semialdehyde + Pyruvate <=> (2S,4S)-4-Hydroxy-2,3,4,5-tetrahydrodipicolinate + H2O (R10147, EC 4.3.3.7). Catalysed by 4-hydroxy-tetrahydrodipicolinate synthase: AWM72_02275.
4) (2S,4S)-4-Hydroxy-2,3,4,5-tetrahydrodipicolinate <=> 2,3,4,5-Tetrahydrodipicolinate. 2,3,4,5-Tetrahydrodipicolinate + NAD+ + H2O <=> (2S,4S)-4-Hydroxy-2,3,4,5-tetrahydrodipicolinate + NADH + H+ (R04198, EC 1.17.1.8). Catalysed by 4-hydroxy-tetrahydrodipicolinate reductase: AWM72_01115. Alternatively: 2,3,4,5-Tetrahydrodipicolinate + NADP+ + H2O <=> (2S,4S)-4-Hydroxy-2,3,4,5-tetrahydrodipicolinate + NADPH + H+ (R04199, EC 1.17.1.8). Catalysed by 4-hydroxy-tetrahydrodipicolinate reductase: AWM72_01115.
5) 2,3,4,5-Tetrahydrodipicolinate <=> LL-2,6-Diaminoheptanedioate. Reaction R07613. No gene is listed for this step.
6) LL-2,6-Diaminoheptanedioate <=> meso-2,6-Diaminoheptanedioate. Reaction R02735. No gene is listed for this step.
7) meso-2,6-Diaminoheptanedioate <=> L-Lysine. meso-2,6-Diaminoheptanedioate <=> L-Lysine + CO2 (R00451, EC 4.1.1.20). Catalysed by diaminopimelate decarboxylase: AWM72_07695.

Reaction sequence 9 (genes listed for only part of it):
1) Phosphoenolpyruvate + D-Erythrose 4-phosphate <=> 2-Dehydro-3-deoxy-D-arabino-heptonate 7-phosphate. Phosphoenolpyruvate + D-Erythrose 4-phosphate + H2O <=> 2-Dehydro-3-deoxy-D-arabino-heptonate 7-phosphate + Orthophosphate (R01826, EC 2.5.1.54). Catalysed by 3-deoxy-7-phosphoheptulonate synthase: AWM72_08375.
2) 2-Dehydro-3-deoxy-D-arabino-heptonate 7-phosphate <=> 3-Dehydroquinate. 2-Dehydro-3-deoxy-D-arabino-heptonate 7-phosphate <=> 3-Dehydroquinate + Orthophosphate (R03083, EC 4.2.3.4). Catalysed by 3-dehydroquinate synthase: AWM72_08380.
3) 3-Dehydroquinate <=> 3-Dehydroshikimate. 3-Dehydroquinate <=> 3-Dehydroshikimate + H2O (R03084, EC 4.2.1.10). Catalysed by 3-dehydroquinate dehydratase II: AWM72_08360.
4) 3-Dehydroshikimate <=> Shikimate. Reaction R02413. No gene is listed for this step.
5) Shikimate <=> Shikimate 3-phosphate. ATP + Shikimate <=> ADP + Shikimate 3-phosphate (R02412, EC 2.7.1.71). Catalysed by shikimate kinase: AWM72_08365.
6) Shikimate 3-phosphate <=> 5-O-(1-Carboxyvinyl)-3-phosphoshikimate. Phosphoenolpyruvate + Shikimate 3-phosphate <=> Orthophosphate + 5-O-(1-Carboxyvinyl)-3-phosphoshikimate (R03460, EC 2.5.1.19). Catalysed by 3-phosphoshikimate 1-carboxyvinyltransferase: AWM72_08385.
7) 5-O-(1-Carboxyvinyl)-3-phosphoshikimate <=> Chorismate. 5-O-(1-Carboxyvinyl)-3-phosphoshikimate <=> Chorismate + Orthophosphate (R01714, EC 4.2.3.5). Catalysed by chorismate synthase: AWM72_08390.

Reaction sequence 10 (genes listed for only part of it):
1) Acetyl-CoA <=> Acetoacetyl-CoA. 2 Acetyl-CoA <=> CoA + Acetoacetyl-CoA (R00238, EC 2.3.1.16). Catalysed by acetyl-CoA acyltransferase: AWM72_00505.
2) Acetoacetyl-CoA + Acetyl-CoA <=> (S)-3-Hydroxy-3-methylglutaryl-CoA. (S)-3-Hydroxy-3-methylglutaryl-CoA + CoA <=> Acetyl-CoA + H2O + Acetoacetyl-CoA (R01978, EC 2.3.3.10). Catalysed by hydroxymethylglutaryl-CoA synthase: AWM72_02195.
3) (S)-3-Hydroxy-3-methylglutaryl-CoA <=> (R)-Mevalonate. Reaction R02082. No gene is listed for this step.
4) (R)-Mevalonate <=> (R)-5-Phosphomevalonate. ATP + (R)-Mevalonate <=> ADP + (R)-5-Phosphomevalonate (R02245, EC 2.7.1.36). Catalysed by mevalonate kinase: AWM72_07660.
5) (R)-5-Phosphomevalonate <=> (R)-5-Diphosphomevalonate. ATP + (R)-5-Phosphomevalonate <=> ADP + (R)-5-Diphosphomevalonate (R03245, EC 2.7.4.2). Catalysed by phosphomevalonate kinase: AWM72_07650.
6) (R)-5-Diphosphomevalonate <=> Isopentenyl diphosphate. ATP + (R)-5-Diphosphomevalonate <=> ADP + Orthophosphate + Isopentenyl diphosphate + CO2 (R01121, EC 4.1.1.33). Catalysed by diphosphomevalonate decarboxylase: AWM72_07655.
7) Isopentenyl diphosphate <=> Dimethylallyl diphosphate (R01123, EC 5.3.3.2). Catalysed by isopentenyl-diphosphate Delta-isomerase: AWM72_07645.

Reaction sequence 11 (genes listed for only part of it):
1) Ammonia <=> L-Glutamine. ATP + L-Glutamate + Ammonia <=> ADP + Orthophosphate + L-Glutamine (R00253, EC 6.3.1.2). Catalysed by glutamine synthetase: AWM72_02790, AWM72_02800.
2) L-Glutamine <=> Carbamoyl phosphate. 2 ATP + L-Glutamine + HCO3- + H2O <=> 2 ADP + Orthophosphate + L-Glutamate + Carbamoyl phosphate (R00575, EC 6.3.5.5). Catalysed by carbamoyl-phosphate synthase large subunit: AWM72_08435; carbamoyl-phosphate synthase small subunit: AWM72_08430.
3) Carbamoyl phosphate <=> L-Citrulline. Carbamoyl phosphate + L-Ornithine <=> Orthophosphate + L-Citrulline (R01398, EC 2.1.3.3). Catalysed by ornithine carbamoyltransferase: AWM72_00270, AWM72_05135, AWM72_08985.
4) L-Citrulline <=> N-(L-Arginino)succinate. ATP + L-Citrulline + L-Aspartate <=> AMP + Diphosphate + N-(L-Arginino)succinate (R01954, EC 6.3.4.5). Catalysed by argininosuccinate synthase: AWM72_05490.
5) N-(L-Arginino)succinate <=> L-Arginine. N-(L-Arginino)succinate <=> Fumarate + L-Arginine (R01086, EC 4.3.2.1). Catalysed by argininosuccinate lyase: AWM72_05485.
6) L-Arginine <=> CO2 + Ammonia. Reaction R13308. No gene is listed for this step.

Reaction sequence 12 (genes listed for only part of it):
1) D-Glucose 1-phosphate <=> ADP-glucose. ATP + D-Glucose 1-phosphate <=> Diphosphate + ADP-glucose (R00948, EC 2.7.7.27). Catalysed by glucose-1-phosphate adenylyltransferase: AWM72_00375, glgC (AWM72_00380).
2) ADP-glucose <=> Amylose. ADP-glucose + Amylose <=> ADP + Amylose (R02421, EC 2.4.1.21). Catalysed by starch synthase: AWM72_00370.
3) Amylose <=> Starch (R02110, EC 2.4.1.18). Catalysed by 1,4-alpha-glucan branching enzyme: AWM72_00385.
4) Starch <=> Maltodextrin. Reaction R11261. No gene is listed for this step.
5) Maltodextrin <=> 1-alpha-D-[(1->4)-alpha-D-Glucosyl](n-1)-alpha-D-glucopyranoside. Reaction R01824. No gene is listed for this step.
6) 1-alpha-D-[(1->4)-alpha-D-Glucosyl](n-1)-alpha-D-glucopyranoside <=> alpha,alpha-Trehalose. Reaction R11256. No gene is listed for this step.

Further reactions:
3-Oxo-OPC8-CoA <=> OPC6-CoA. OPC6-CoA + Acetyl-CoA <=> CoA + 3-Oxo-OPC8-CoA (R07891, EC 2.3.1.16). Catalysed by acetyl-CoA acyltransferase: AWM72_00505.
3-Oxo-OPC6-CoA <=> OPC4-CoA. OPC4-CoA + Acetyl-CoA <=> CoA + 3-Oxo-OPC6-CoA (R07895, EC 2.3.1.16). Catalysed by acetyl-CoA acyltransferase: AWM72_00505.
3-Oxo-OPC4-CoA <=> (+)-7-Isojasmonic acid CoA. (+)-7-Isojasmonic acid CoA + Acetyl-CoA <=> CoA + 3-Oxo-OPC4-CoA (R07899, EC 2.3.1.16). Catalysed by acetyl-CoA acyltransferase: AWM72_00505.
(S)-3-Hydroxy-3-methylglutaryl-CoA <=> (R)-Mevalonate. (R)-Mevalonate + CoA + 2 NAD+ <=> (S)-3-Hydroxy-3-methylglutaryl-CoA + 2 NADH + 2 H+ (R02081, EC 1.1.1.88). Catalysed by hydroxymethylglutaryl-CoA reductase: AWM72_02190.
Uroporphyrinogen III <=> Coproporphyrinogen III. Uroporphyrinogen III <=> Coproporphyrinogen III + 4 CO2 (R03197, EC 4.1.1.37). Catalysed by uroporphyrinogen decarboxylase: AWM72_06480.
Coproporphyrinogen III <=> Protoporphyrinogen IX. Coproporphyrinogen III + 2 S-Adenosyl-L-methionine <=> Protoporphyrinogen IX + 2 CO2 + 2 L-Methionine + 2 5'-Deoxyadenosine (R06895, EC 1.3.98.3). Catalysed by oxygen-independent coproporphyrinogen III oxidase: AWM72_08165.
Glycine <=> L-Serine. 5,10-Methylenetetrahydrofolate + Glycine + H2O <=> Tetrahydrofolate + L-Serine (R00945, EC 2.1.2.1). Catalysed by glycine hydroxymethyltransferase: glyA (AWM72_04010).
Glycine <=> Ammonia. Glycine + Tetrahydrofolate + NAD+ <=> 5,10-Methylenetetrahydrofolate + Ammonia + CO2 + NADH + H+ (R01221, EC 1.4.1.27). Catalysed by glycine cleavage system P protein (glycine dehydrogenase) subunit 1: AWM72_02840; glycine cleavage system P protein (glycine dehydrogenase) subunit 2: AWM72_02845; dihydrolipoyl dehydrogenase: AWM72_02105; glycine cleavage system T protein (aminomethyltransferase): AWM72_02830; glycine cleavage system H protein: AWM72_02835.
D-Fructose 6-phosphate <=> D-Mannose 6-phosphate. D-Mannose 6-phosphate <=> D-Fructose 6-phosphate (R00772, EC 5.3.1.8). Catalysed by mannose-6-phosphate isomerase: AWM72_03505.
4-(Cytidine 5'-diphospho)-2-C-methyl-D-erythritol <=> 2-Phospho-4-(cytidine 5'-diphospho)-2-C-methyl-D-erythritol. 4-(Cytidine 5'-diphospho)-2-C-methyl-D-erythritol + ATP <=> 2-Phospho-4-(cytidine 5'-diphospho)-2-C-methyl-D-erythritol + ADP (R05634, EC 2.7.1.148). Catalysed by 4-diphosphocytidyl-2-C-methyl-D-erythritol kinase: AWM72_02730.
Anthraniloyl-CoA <=> 2-Methylquinolin-4-ol. Anthraniloyl-CoA + 2 Malonyl-CoA <=> 2-Methylquinolin-4-ol + 3 CO2 + 3 CoA (R12049, EC 2.3.1.-). Catalysed by acyl carrier protein: AWM72_01780, AWM72_08920.
Indoleglycerol phosphate <=> Indole. Indoleglycerol phosphate <=> Indole + D-Glyceraldehyde 3-phosphate (R02340, EC 4.2.1.20). Catalysed by tryptophan synthase alpha chain: AWM72_04800; tryptophan synthase beta chain: AWM72_04805.
L-Methionine <=> S-Adenosyl-L-methionine. Orthophosphate + Diphosphate + S-Adenosyl-L-methionine <=> ATP + L-Methionine + H2O (R00177, EC 2.5.1.6). Catalysed by S-adenosylmethionine synthetase: AWM72_02260.
Chorismate <=> Prephenate (R01715, EC 5.4.99.5). Catalysed by chorismate mutase: AWM72_01195.
L-Glutamate + L-Cysteine => gamma-L-Glutamyl-L-cysteine. ATP + L-Glutamate + L-Cysteine <=> ADP + Orthophosphate + gamma-L-Glutamyl-L-cysteine (R00894, EC 6.3.2.2). Catalysed by glutamate---cysteine ligase: AWM72_00790.
trans,trans-Farnesyl diphosphate <=> di-trans,poly-cis-Undecaprenyl diphosphate. trans,trans-Farnesyl diphosphate + 8 Isopentenyl diphosphate <=> di-trans,poly-cis-Undecaprenyl diphosphate + 8 Diphosphate (R06447, EC 2.5.1.31). Catalysed by undecaprenyl diphosphate synthase: AWM72_08085.
Acyl-carrier protein + Malonyl-CoA <=> Malonyl-[acyl-carrier protein]. Malonyl-CoA + Acyl-carrier protein <=> CoA + Malonyl-[acyl-carrier protein] (R01626, EC 2.3.1.39). Catalysed by [acyl-carrier-protein] S-malonyltransferase: AWM72_08910.
Acetyl-CoA <=> Malonyl-CoA. ATP + Acetyl-CoA + HCO3- <=> ADP + Orthophosphate + Malonyl-CoA (R00742, EC 6.4.1.2). Catalysed by acetyl-CoA carboxylase, biotin carboxylase subunit: AWM72_08885; acetyl-CoA carboxylase carboxyl transferase subunit alpha: AWM72_08875; acetyl-CoA carboxylase carboxyl transferase subunit beta: AWM72_08880; acetyl-CoA carboxylase biotin carboxyl carrier protein: AWM72_08895.
Acetaldehyde <=> Acetate. Acetaldehyde + NAD+ + H2O <=> Acetate + NADH + H+ (R00710, EC 1.2.1.3). Catalysed by aldehyde dehydrogenase (NAD+): AWM72_02690, AWM72_05480, AWM72_05845.
Propanoyl-CoA + Acetyl-CoA <=> 2-Methylacetoacetyl-CoA. Propanoyl-CoA + Acetyl-CoA <=> CoA + 2-Methylacetoacetyl-CoA (R00927, EC 2.3.1.16). Catalysed by acetyl-CoA acyltransferase: AWM72_00505.
cis-beta-D-Glucosyl-2-hydroxycinnamate <=> cis-2-Hydroxycinnamate. cis-beta-D-Glucosyl-2-hydroxycinnamate + H2O <=> cis-2-Hydroxycinnamate + D-Glucose (R04998, EC 3.2.1.21). Catalysed by beta-glucosidase: AWM72_05450, AWM72_06325, AWM72_08740.
Malonyl-CoA <=> Dodecanoyl-[acyl-carrier protein]. Malonyl-CoA + Acetyl-CoA <=> Dodecanoyl-[acyl-carrier protein] (R11671). Catalysed by 3-oxoacyl-[acyl-carrier protein] reductase: AWM72_03575, AWM72_05170, AWM72_08905; [acyl-carrier-protein] S-malonyltransferase: AWM72_08910.
Phosphoenolpyruvate + Glycerone <=> Pyruvate + Glycerone phosphate (R01012, EC 2.7.1.121). Catalysed by phosphoenolpyruvate---glycerone phosphotransferase subunit DhaK: AWM72_01665.
Pyruvate <=> Phosphoenolpyruvate. ATP + Pyruvate <=> ADP + Phosphoenolpyruvate (R00200, EC 2.7.1.40). Catalysed by pyruvate kinase: AWM72_01225, AWM72_01535.
Pyruvate <=> Acetyl-CoA. Pyruvate + CoA + NAD+ <=> Acetyl-CoA + CO2 + NADH + H+ (R00209, EC 1.2.1.104). Catalysed by pyruvate dehydrogenase E1 component subunit alpha: AWM72_02120; pyruvate dehydrogenase E1 component subunit beta: AWM72_02115; dihydrolipoyl dehydrogenase: AWM72_02105; pyruvate dehydrogenase E2 component (dihydrolipoyllysine-residue acetyltransferase): AWM72_02110.
Dimethylallyl diphosphate <=> tRNA containing 6-isopentenyladenosine. Dimethylallyl diphosphate + tRNA adenine <=> Diphosphate + tRNA containing 6-isopentenyladenosine (R01122, EC 2.5.1.75). Catalysed by tRNA dimethylallyltransferase: AWM72_07975.
(S)-2-Acetolactate <=> (R)-Acetoin. (S)-2-Acetolactate <=> (R)-Acetoin + CO2 (R02948, EC 4.1.1.5). Catalysed by acetolactate decarboxylase: AWM72_01295.

The pathway described above: Biosynthesis of secondary metabolites - Aerococcus sanguinicola
KEGG pathway asan01110
Class: Pathway map
